Lactobacillus salivarius strain KLA006 (Tjmoutinho/Lactobacillus), a genome-scale metabolic model of Ligilactobacillus salivarius: subsystems with one or two reactions
The model file names no subsystems; reactions are grouped by the subsystem or pathway that their identifiers have in BiGG, VMH, KEGG or MetaCyc, so a group may be only a fragment of its pathway.

- H2O + LacCer ⇌ Galactose + Glucocerebroside in the cytosol. beta-D-Galactosyl-1,4-beta-D-glucosylceramide galactohydrolase (EC 3.2.1.23), encoded by 1624__SBML_DOTWSBML_DOT__peg_._1240.
- H2O + LacCer ⇌ beta D-Galactose + Glucocerebroside in the cytosol. beta-D-Galactosyl-1,4-beta-D-glucosylceramide galactohydrolase (EC 3.2.1.23), encoded by 1624__SBML_DOTWSBML_DOT__peg_._1240.
Subsystem: Sphingolipid metabolism

- NADP + (S)-3-Hydroxybutyryl-CoA ⇌ NADPH + H+ + Acetoacetyl-CoA in the cytosol. (S)-3-Hydroxybutanoyl-CoA:NADP+ oxidoreductase (EC 1.1.1.157), encoded by 1624__SBML_DOTWSBML_DOT__peg_._1156 or 1624__SBML_DOTWSBML_DOT__peg_._1156.
- H+ + 4-Carboxymuconolactone → CO2 + 3-oxoadipate-enol-lactone in the cytosol. 4-Carboxymuconolactone carboxy-lyase (EC 4.1.1.44), encoded by 1624__SBML_DOTWSBML_DOT__peg_._1148.
Subsystem: Benzoate degradation

- H2O + NAD + trans-2-Methyl-5-isopropylhexa-2,5-dienal ⇌ NADH + 2 H+ + trans-2-Methyl-5-isopropylhexa-2,5-dienoic acid in the cytosol. trans-2-Methyl-5-isopropylhexa-2,5-dienal dehydrogenase (EC 1.2.1.-), encoded by 1624__SBML_DOTWSBML_DOT__peg_._197.
- H2O + NAD + cis-2-Methyl-5-isopropylhexa-2,5-dienal ⇌ NADH + 2 H+ + cis-2-Methyl-5-isopropylhexa-2,5-dienoic acid in the cytosol. cis-2-Methyl-5-isopropylhexa-2,5-dienal dehydrogenase (EC 1.2.1.-), encoded by 1624__SBML_DOTWSBML_DOT__peg_._197.
Subsystem: Limonene and pinene degradation

- S-Ribosylhomocysteine → Homocysteine + 4-5-dihydroxy-2-3-pentanedione in the cytosol. S-ribosylhomocysteine lyase (EC 4.4.1.21), encoded by 1624__SBML_DOTWSBML_DOT__peg_._1079.
Subsystem: S-adenosyl-L-methionine cycle I

- Glycerol-3-phosphate + Ubiquinone-8 → Glycerone-phosphate + Ubiquinol-8 in the cytosol. sn-glycerol 3-phosphate:ubiquinone-8 oxidoreductase (EC 1.1.5.3, 1.1.99.5), encoded by 1624__SBML_DOTWSBML_DOT__peg_._1130.
- Glycerol-3-phosphate + 2-Demethylmenaquinone 8 → Glycerone-phosphate + 2-Demethylmenaquinol 8 in the cytosol. anaerobic glycerol-3-phosphate dehydrogenase (EC 1.1.5.3, 1.1.99.5), encoded by 1624__SBML_DOTWSBML_DOT__peg_._1130.
Subsystem: glycerol-3-phosphate to cytochrome bo oxidase electron transfer

- H2O + PPi → 2 Phosphate + H+ in the cytosol. diphosphate phosphohydrolase (EC 3.6.1.1), encoded by 1624__SBML_DOTWSBML_DOT__peg_._38.
Subsystem: (aminomethyl)phosphonate degradation

- H2O + N-Acetyl-beta-alanine ⇌ Acetate + beta-Alanine in the cytosol. N-Acetyl-beta-alanine amidohydrolase (EC 3.5.1.21), encoded by 1624__SBML_DOTWSBML_DOT__peg_._446.
- beta-Alanyl-CoA ⇌ NH3 + Acrylyl-CoA in the cytosol. beta-alanyl-CoA ammonia-lyase (acryloyl-CoA-forming) (EC 4.3.1.6), encoded by 1624__SBML_DOTWSBML_DOT__peg_._1896 or 1624__SBML_DOTWSBML_DOT__peg_._203.
Subsystem: beta-Alanine metabolism

- CTP + Ciliatine ⇌ PPi + H+ + CMPciliatine in the cytosol. CTP:ethanolamine-phosphate cytidylyltransferase (EC 2.7.7.14), encoded by 1624__SBML_DOTWSBML_DOT__peg_._1679.
Subsystem: Phosphonate and phosphinate metabolism

- D-Mucic acid → H2O + 5-Dehydro-4-deoxy-D-glucarate in the cytosol. galactarate hydro-lyase (5-dehydro-4-deoxy-D-glucarate-forming) (EC 4.2.1.42), encoded by 1624__SBML_DOTWSBML_DOT__peg_._988.
- Phosphate + H+ + GDP-L-galactose ⇌ GDP + L-Galactose 1-phosphate in the cytosol. rxn07493 (EC 2.7.7.-, 2.7.7.69), encoded by 1624__SBML_DOTWSBML_DOT__peg_._313.
Subsystem: Ascorbate and aldarate metabolism

- H2O + Inositol 1-phosphate → Phosphate + L-Inositol in the cytosol. 1D-myo-Inositol 1-phosphate phosphohydrolase (EC 3.1.3.25), encoded by 1624__SBML_DOTWSBML_DOT__peg_._1982.
- H2O + Inositol 4-phosphate → Phosphate + L-Inositol in the cytosol. 1D-myo-Inositol 4-phosphate phosphohydrolase (EC 3.1.3.25), encoded by 1624__SBML_DOTWSBML_DOT__peg_._1982.
Subsystem: Inositol phosphate metabolism

- H2O + NAD + beta-Alanopine ⇌ NADH + Pyruvate + H+ + beta-Alanine in the cytosol. N-(D-1-carboxyethyl)-beta-alanine:NAD+ oxidoreductase (beta-alanine-forming) (EC 1.5.1.26), encoded by 1624__SBML_DOTWSBML_DOT__peg_._310.
Subsystem: pyruvate fermentation to opines

- H2O + 2 H+ + Citrulline ⇌ CO2 + NH3 + Ornithine in the cytosol. L-Citrulline N5-carbamoyldihydrolase (EC 3.5.1.20), encoded by 1624__SBML_DOTWSBML_DOT__peg_._1894 or 1624__SBML_DOTWSBML_DOT__peg_._2091 or 1624__SBML_DOTWSBML_DOT__peg_._2370.
Subsystem: L-proline biosynthesis II (from arginine)

- UDP-N-acetyl-D-mannosamine + Undecaprenyl diphospho N-acetyl-glucosamine ⇌ UDP + N-Acetyl-beta-D-mannosaminyl-1,4-N-acetyl-D- glucosaminyldiphosphoundecaprenol in the cytosol. UDP-N-acetyl-D-mannosamine:N-acetyl-beta-D-glucosaminyldiphosphoundecaprenol beta-1,4-N-acetylmannosaminyltransferase (EC 2.4.1.187), encoded by 1624__SBML_DOTWSBML_DOT__peg_._1814.
Subsystem: poly(ribitol phosphate) wall teichoic acid biosynthesis I (B. subtilis)

- 2 Sucrose ⇌ D-Glucose + 1F-beta-D-Fructosylsucrose in the cytosol. sucrose:sucrose 1'-beta-D-fructosyltransferase (EC 2.4.1.99), encoded by 1624__SBML_DOTWSBML_DOT__peg_._1813.
Subsystem: fructan biosynthesis

- Glycerol [cytosol] ⇌ Glycerol [extracellular]. glycerol transport in/out via diffusion reversible, encoded by 1624__SBML_DOTWSBML_DOT__peg_._1131 or 1624__SBML_DOTWSBML_DOT__peg_._1510 or 1624__SBML_DOTWSBML_DOT__peg_._922.
Subsystem: glycerol degradation I

- ATP + Dephospho-CoA ⇌ Adenine + 2'-(5''-triphosphoribosyl)-3'-dephospho-CoA in the cytosol. ATP:3'-dephospho-CoA 5-triphosphoribosyltransferase (EC 2.4.2.52, 2.7.8.25), encoded by 1624__SBML_DOTWSBML_DOT__peg_._137.
Subsystem: citrate lyase activation

- NADH + FMN + 2 H+ → NAD + FMNH2 in the cytosol. FMNH2:NAD+ oxidoreductase (EC 1.5.1.-, 1.5.1.29, 1.5.1.39), encoded by 1624__SBML_DOTWSBML_DOT__peg_._1819.
Subsystem: Butirosin and neomycin biosynthesis

- L-Arginine + Glyceraldehyde3-phosphate ⇌ Phosphate + H+ + L-N2-(2-Carboxyethyl)arginine in the cytosol. rxn03762 (EC 2.5.1.66), encoded by 1624__SBML_DOTWSBML_DOT__peg_._1887 or 1624__SBML_DOTWSBML_DOT__peg_._2218.
Subsystem: Clavulanic acid biosynthesis

- ATP + Riboflavin ⇌ ADP + FMN + H+ in the cytosol. ATP:riboflavin 5'-phosphotransferase (EC 2.7.1.26), encoded by 1624__SBML_DOTWSBML_DOT__peg_._121 and 1624__SBML_DOTWSBML_DOT__peg_._121.
- ATP + FMN → PPi + FAD in the cytosol. ATP:FMN adenylyltransferase (EC 2.7.7.2), encoded by 1624__SBML_DOTWSBML_DOT__peg_._121 and 1624__SBML_DOTWSBML_DOT__peg_._121.
Subsystem: Riboflavin metabolism

- H2O + Benzamide → NH3 + Benzoate in the cytosol. Acylamide aminohydrolase (EC 3.5.1.4), encoded by 1624__SBML_DOTWSBML_DOT__peg_._2087.
- H2O + 4-Nitrophenyl phosphate → Phosphate + PNP in the cytosol. 4-Nitrophenyl phosphate phosphohydrolase (EC 3.1.3.1, 3.1.3.2, 3.1.3.41), encoded by 1624__SBML_DOTWSBML_DOT__peg_._1726.
Subsystem: Aminobenzoate degradation

- NADP + 3-Hydroxybutanoyl-CoA ⇌ NADPH + 2 H+ + Acetoacetyl-CoA in the cytosol. (S)-3-Hydroxybutanoyl-CoA:NADP+ oxidoreductase (EC 1.1.1.157, 1.1.1.36), encoded by 1624__SBML_DOTWSBML_DOT__peg_._1156.
Subsystem: acetyl-CoA fermentation to butanoate II

- H2O + Acetyl-CoA + Acetoacetyl-CoA → CoA + H+ + HMG-CoA in the cytosol. acetyl-CoA:acetoacetyl-CoA C-acetyltransferase (thioester-hydrolysing, carboxymethyl-forming) (EC 2.3.3.10, 4.1.3.5), encoded by 1624__SBML_DOTWSBML_DOT__peg_._1416.
Subsystem: Synthesis and degradation of ketone bodies

- CMP + 2 H+ + Plasmenylethanolamine ⇌ CDPethanolamine + 1-Alkenyl-2-acylglycerol in the cytosol. rxn07261 (EC 2.7.8.1), encoded by 1624__SBML_DOTWSBML_DOT__peg_._1756.
- CDPethanolamine + 1-Alkyl-2-acylglycerol ⇌ CMP + 2 H+ + 1-Alkyl-2-acylglycerophosphoethanolamine in the cytosol. CDPethanolamine:1-alkyl-2-acylglycerol ethanolaminephosphotransferase (EC 2.7.8.1), encoded by 1624__SBML_DOTWSBML_DOT__peg_._1756.
Subsystem: Ether lipid metabolism

- ATP + Lipoate ⇌ PPi + Lipoyl-AMP in the cytosol. ATP:lipoate adenylyltransferase (EC 2.7.7.63), encoded by 1624__SBML_DOTWSBML_DOT__peg_._1170.
Subsystem: Lipoic acid metabolism

- UDP-galactose + Undecaprenylphosphate ⇌ UMP + alpha-D-Galactosyl-diphosphoundecaprenol in the cytosol. UDP galactose:undecaprenyl-phosphate galactose phosphotransferase (EC 2.7.8.6), encoded by 1624__SBML_DOTWSBML_DOT__peg_._1442.
Subsystem: succinoglycan biosynthesis

- H2O + GTP → Formate + H+ + 7,8-Dihydroneopterin 3'-triphosphate in the cytosol. GTP 7,8-8,9-dihydrolase (EC 3.5.4.16), encoded by 1624__SBML_DOTWSBML_DOT__peg_._663.
- 1-4-Dihydroxy-2-naphthoate + Farnesylfarnesylgeraniol → CO2 + PPi + 2-Demethylmenaquinol 8 in the cytosol. 1,4-dihydroxy-2-naphthoate octaprenyltransferase (EC 2.5.1.74), no gene assigned.
Subsystem: superpathway of chorismate metabolism

- H2O + NAD + 1-Hydroxy-2-naphthaldehyde ⇌ NADH + 2 H+ + 1-Hydroxy-2-naphthoate in the cytosol. rxn03921 (EC 1.2.1.-), encoded by 1624__SBML_DOTWSBML_DOT__peg_._197.
- H2O + NAD + o-Formylbenzoic acid ⇌ NADH + 2 H+ + Phthalate in the cytosol. 2-formylbenzoate:NAD+ oxidoreductase (EC 1.2.1.78), encoded by 1624__SBML_DOTWSBML_DOT__peg_._197.
Subsystem: Polycyclic aromatic hydrocarbon degradation

- 2-Oxo-6-aminocaproate → H2O + H+ + delta1-Piperideine-2-carboxylate in the cytosol. 6-Amino-2-oxohexanoate cyclation, no gene assigned.
- H2O + NADP + Lysopine ⇌ NADPH + Pyruvate + L-Lysine + H+ in the cytosol. N2-(D-1-carboxylethyl)-L-lysine:NADP+ oxidoreductase (L-lysine-forming) (EC 1.5.1.16), encoded by 1624__SBML_DOTWSBML_DOT__peg_._1816.
Subsystem: Lysine degradation

- NAD + trans-3-Chloro-2-propene-1-ol ⇌ NADH + H+ + 3-Chloroallyl aldehyde in the cytosol. trans-3-Chloro-2-propene-1-ol:NAD+ oxidoreductase (EC 1.1.1.1), encoded by 1624__SBML_DOTWSBML_DOT__peg_._1446 or 1624__SBML_DOTWSBML_DOT__peg_._1580 or 1624__SBML_DOTWSBML_DOT__peg_._2268.
- NAD + cis-3-Chloro-2-propene-1-ol ⇌ NADH + H+ + cis-3-Chloroallyl aldehyde in the cytosol. cis-3-Chloro-2-propene-1-ol:NAD+ oxidoreductase (EC 1.1.1.1), encoded by 1624__SBML_DOTWSBML_DOT__peg_._1446 or 1624__SBML_DOTWSBML_DOT__peg_._1580 or 1624__SBML_DOTWSBML_DOT__peg_._2268.
Subsystem: Chloroalkane and chloroalkene degradation

- S-Adenosyl-L-methionine + Apigenin ⇌ S-Adenosyl-homocysteine + H+ + Acacetin in the cytosol. S-Adenosyl-L-methionine:5,7,4'-trihydroxyflavone 4'-O-methyltransferase (EC 2.1.1.75), encoded by 1624__SBML_DOTWSBML_DOT__peg_._647.
Subsystem: Flavone and flavonol biosynthesis

- ACTN ⇌ (S)-Acetoin in the cytosol. (R)-Acetoin racemase (EC 5.1.2.4), encoded by 1624__SBML_DOTWSBML_DOT__peg_._2377.
Subsystem: Butanoate metabolism

- Isopentenyldiphosphate + Farnesyldiphosphate → PPi + H+ + trans,trans,cis-Geranylgeranyl diphosphate in the cytosol. Farnesyl diphosphate:Isopentenyl diphosphate farnesyl cistransferase (EC 2.5.1.-), encoded by 1624__SBML_DOTWSBML_DOT__peg_._109.
Subsystem: rubber biosynthesis

- H2O + NADP + Nitrite ⇌ NADPH + H+ + Nitrate in the cytosol. nitrite:NADP+ oxidoreductase (EC 1.7.1.2, 1.7.1.3), encoded by 1624__SBML_DOTWSBML_DOT__peg_._487.
Subsystem: Nitrogen metabolism

- DMAPP + Leachianone G ⇌ PPi + H+ + Sophoraflavanone G in the cytosol. dimethylallyl-diphosphate:leachianone-G 2''-dimethylallyltransferase (EC 2.5.1.71), encoded by 1624__SBML_DOTWSBML_DOT__peg_._100.
Subsystem: sophoraflavanone G biosynthesis

- NAD + Galactitol 1-phosphate ⇌ NADH + L-Tagatose 6-phosphate in the cytosol. galactitol-1-phosphate:NAD+ oxidoreductase (EC 1.1.1.251), encoded by 1624__SBML_DOTWSBML_DOT__peg_._1560 or 1624__SBML_DOTWSBML_DOT__peg_._1561.
Subsystem: galactitol degradation

- Phosphoenolpyruvate + Glycerone ⇌ Pyruvate + Glycerone-phosphate in the cytosol. Phosphoenolpyruvate:glycerone phosphotransferase (EC 2.7.1.121), encoded by 1624__SBML_DOTWSBML_DOT__peg_._1509 or 1624__SBML_DOTWSBML_DOT__peg_._1509 or 1624__SBML_DOTWSBML_DOT__peg_._1508 or 1624__SBML_DOTWSBML_DOT__peg_._1507.
Subsystem: glycerol degradation V

- NAD + 6-Phospho-D-gluconate ⇌ NADH + CO2 + D-Ribulose5-phosphate in the cytosol. rxn11040 (EC 1.1.1.343, 1.1.1.44), encoded by 1624__SBML_DOTWSBML_DOT__peg_._1975.
Subsystem: heterolactic fermentation

- ADP [cytosol] + Phosphate [cytosol] + 4 H+ [extracellular] ⇌ H2O [cytosol] + ATP [cytosol] + 3 H+ [cytosol]. F(1)-ATPase (EC 3.6.3.14, 7.1.2.2), encoded by 1624__SBML_DOTWSBML_DOT__peg_._141 and 1624__SBML_DOTWSBML_DOT__peg_._142 and 1624__SBML_DOTWSBML_DOT__peg_._143 and 1624__SBML_DOTWSBML_DOT__peg_._144 and 1624__SBML_DOTWSBML_DOT__peg_._145.
Subsystem: ATP biosynthesis

- L-Malate ⇌ H2O + Fumarate in the cytosol. (S)-malate hydro-lyase (fumarate-forming) (EC 4.2.1.2), encoded by 1624__SBML_DOTWSBML_DOT__peg_._1721.
Subsystem: Citrate cycle (TCA cycle)

- CTP + KDO → PPi + H+ + CMP-KDO in the cytosol. CTP:3-deoxy-D-manno-octulosonate cytidylyltransferase (EC 2.7.7.38), encoded by 1624__SBML_DOTWSBML_DOT__peg_._110.
Subsystem: Lipopolysaccharide biosynthesis

- D-Lactate + Ubiquinone-8 → Pyruvate + Ubiquinol-8 in the cytosol. D-lactate dehydrogenase (EC 1.1.-.-, 1.1.2.4, 1.1.5.-), encoded by 1624__SBML_DOTWSBML_DOT__peg_._200 or 1624__SBML_DOTWSBML_DOT__peg_._2185.
Subsystem: superpathway of methylglyoxal degradation

- NADH + H+ + Ubiquinone-8 → NAD + Ubiquinol-8 in the cytosol. dihydronicotinamide adenine dinucleotide-coenzyme Q reductase (EC 1.6.5.2, 1.6.5.3, 1.6.5.9), encoded by 1624__SBML_DOTWSBML_DOT__peg_._1154 or 1624__SBML_DOTWSBML_DOT__peg_._1570 or 1624__SBML_DOTWSBML_DOT__peg_._1730.
Subsystem: aerobic respiration I (cytochrome c)

- H2O + 3-Ketolactose ⇌ beta-D-Glucose + 3-Keto-beta-D-galactose in the cytosol. 3-Ketolactose galactohydrolase (EC 3.2.1.23), encoded by 1624__SBML_DOTWSBML_DOT__peg_._1240.
Subsystem: lactose degradation II

- NAD + (Hydroxymethylphenyl)succinyl-CoA ⇌ NADH + H+ + Benzoylsuccinyl-CoA in the cytosol. (3S)-3-Hydroxyacyl-CoA:NAD+ oxidoreductase (EC 1.1.1.35), encoded by 1624__SBML_DOTWSBML_DOT__peg_._1156.
Subsystem: Toluene degradation

- Isopenicillin N ⇌ Penicillin N in the cytosol. rxn02896 (EC 5.1.1.17), encoded by 1624__SBML_DOTWSBML_DOT__peg_._2283.
Subsystem: Penicillin and cephalosporin biosynthesis

- Violaxanthin ⇌ Neoxanthin in the cytosol. violaxanthin-neoxanthin isomerase (epoxide-opening) (EC 5.3.99.9), encoded by 1624__SBML_DOTWSBML_DOT__peg_._1280 or 1624__SBML_DOTWSBML_DOT__peg_._1461 or 1624__SBML_DOTWSBML_DOT__peg_._1807 or 1624__SBML_DOTWSBML_DOT__peg_._1825.
- 9'-cis-Neoxanthin ⇌ 9-cis-Violaxanthin in the cytosol. violaxanthin-neoxanthin isomerase (epoxide-opening) (EC 5.3.99.9), encoded by 1624__SBML_DOTWSBML_DOT__peg_._1280 or 1624__SBML_DOTWSBML_DOT__peg_._1461 or 1624__SBML_DOTWSBML_DOT__peg_._1807 or 1624__SBML_DOTWSBML_DOT__peg_._1825.
Subsystem: Carotenoid biosynthesis

- (Z)-Phenylacetaldehyde oxime ⇌ H2O + Benzyl cyanide in the cytosol. (Z)-phenylacetaldehyde-oxime hydro-lyase (EC 4.99.1.7), encoded by 1624__SBML_DOTWSBML_DOT__peg_._2056.
Subsystem: Cyanoamino acid metabolism

- H2O + ATP + Selenide ⇌ Phosphate + AMP + 2 H+ + Selenophosphate in the cytosol. ATP:selenide, water phosphotransferase (EC 2.7.9.3), encoded by 1624__SBML_DOTWSBML_DOT__peg_._2273.
Subsystem: Selenocompound metabolism

- NADH + H+ + Chloral hydrate ⇌ H2O + NAD + Trichloroethanol in the cytosol. Trichloroethanol:NAD+ oxidoreductase (EC 1.1.1.1), encoded by 1624__SBML_DOTWSBML_DOT__peg_._1446 or 1624__SBML_DOTWSBML_DOT__peg_._1580 or 1624__SBML_DOTWSBML_DOT__peg_._2268.
Subsystem: Metabolism of xenobiotics by cytochrome P450

- CMP-N-acetylneuraminate + GM3 ⇌ CMP + H+ + GD3 in the cytosol. CMP-N-acetylneuraminate:alpha-N-acetylneuraminyl-2,3-beta-D-galactoside alpha-2,8-N-acetylneuraminyltransferase (EC 2.4.99.8), encoded by 1624__SBML_DOTWSBML_DOT__peg_._1406.
- H2O + GM1 ⇌ Galactose + GM2 in the cytosol. D-Galactosyl-N-acetyl-D-galactosaminyl-(N-acetylneuraminyl)-D- galactosyl-D-glucosylceramide galactohydrolase (EC 3.2.1.23), encoded by 1624__SBML_DOTWSBML_DOT__peg_._1240.
Subsystem: Glycosphingolipid biosynthesis - ganglio series

- Homocysteine + S-Methyl-L-methionine ⇌ 2 L-Methionine + H+ in the cytosol. S-methylmethionine homocysteine transmethylase (EC 2.1.1.10), encoded by 1624__SBML_DOTWSBML_DOT__peg_._1472.
Subsystem: L-methionine salvage from L-homocysteine

- NADPH + H+ + N2-Acetyl-L-aminoadipyl-delta-phosphate → NADP + Phosphate + N2-Acetyl-L-aminoadipate semialdehyde in the cytosol. rxn04658 (EC 1.2.1.-), encoded by 1624__SBML_DOTWSBML_DOT__peg_._197.
Subsystem: L-lysine biosynthesis V

- PRPP + 5-FU ⇌ PPi + 5-Fluorouridine monophosphate in the cytosol. 5-fluorouridine monophosphate:diphosphate phospho-alpha-D-ribosyl-transferase (EC 2.4.2.10), encoded by 1624__SBML_DOTWSBML_DOT__peg_._1997.
- H2O + H+ + 5'-Deoxy-5-fluorocytidine ⇌ NH3 + Doxifluridine in the cytosol. 5'-deoxy-5-fluorocytidine aminohydrolase (EC 3.5.4.5), encoded by 1624__SBML_DOTWSBML_DOT__peg_._1409.
Subsystem: Drug metabolism - other enzymes

- H2O + Acrylamide → NH3 + Acrylate in the cytosol. AMID5 (EC 3.5.1.4), encoded by 1624__SBML_DOTWSBML_DOT__peg_._2087.
Subsystem: Styrene degradation

- CO2 + 2-Oxobutyrate ⇌ H+ + Methyloxaloacetate in the cytosol. methyloxaloacetate carboxy-lyase (2-oxobutanoate-forming) (EC 4.1.1.3), encoded by 1624__SBML_DOTWSBML_DOT__peg_._335.
Subsystem: C5-Branched dibasic acid metabolism

- O2 + 2 p-hydroxyphenylpyruvate ⇌ 2 CO2 + 2 4-Hydroxyphenylacetate in the cytosol. 4-Hydroxyphenylpyruvate:oxygen oxidoreductase (decarboxylating) (EC 1.2.3.13), encoded by 1624__SBML_DOTWSBML_DOT__peg_._2127 or 1624__SBML_DOTWSBML_DOT__peg_._2478.
- NAD + 3,4-Dihydroxyphenylethyleneglycol ⇌ NADH + H+ + 3,4-Dihydroxymandelaldehyde in the cytosol. 3,4-Dihydroxyphenylethyleneglycol:NAD+ oxidoreductase (EC 1.1.1.1), encoded by 1624__SBML_DOTWSBML_DOT__peg_._1446 or 1624__SBML_DOTWSBML_DOT__peg_._1580 or 1624__SBML_DOTWSBML_DOT__peg_._2268.
Subsystem: Tyrosine metabolism

- ATP + Sedoheptulose7-phosphate ⇌ ADP + H+ + Sedoheptulose 1,7-bisphosphate in the cytosol. ATP:Sedoheptulose 7-phosphate 1-phosphotransferase (EC 2.7.1.11), encoded by 1624__SBML_DOTWSBML_DOT__peg_._1032 or (1624__SBML_DOTWSBML_DOT__peg_._1497 or 1624__SBML_DOTWSBML_DOT__peg_._2095 or 1624__SBML_DOTWSBML_DOT__peg_._291).
Subsystem: sedoheptulose bisphosphate bypass

- dTDP-4-amino-4,6-dideoxy-D-glucose ⇌ NH3 + dTDP-3-oxo-4,6-dideoxy-D-glucose in the cytosol. dTDP-4-amino-4,6-dideoxy-D-glucose ammonia-lyase(dTDP-3-oxo-4,6-dideoxy-D-glucose-forming) (EC 4.3.1.-), encoded by 1624__SBML_DOTWSBML_DOT__peg_._2047 or 1624__SBML_DOTWSBML_DOT__peg_._2048.
Subsystem: Polyketide sugar unit biosynthesis

- NADP + D-glucose-6-phosphate ⇌ NADPH + H+ + 6-phospho-D-glucono-1-5-lactone in the cytosol. D-glucose-6-phosphate:NADP+ 1-oxidoreductase (EC 1.1.1.363, 1.1.1.49), encoded by 1624__SBML_DOTWSBML_DOT__peg_._1342.
Subsystem: pentose phosphate pathway (oxidative branch) I

- 3 S-Adenosyl-L-methionine ⇌ 4 H+ + 3 5-Methylthioadenosine + Nicotianamine in the cytosol. S-adenosyl-L-methionine:S-adenosyl-L-methionine 3-amino-3-carboxypropyltransferase (EC 2.5.1.43), encoded by 1624__SBML_DOTWSBML_DOT__peg_._1449.
Subsystem: 2'-deoxymugineic acid phytosiderophore biosynthesis

- D-Arabinonate ⇌ H2O + 2-Dehydro-3-deoxy-D-xylonate in the cytosol. D-Arabinonate hydro-lyase (EC 4.2.1.5), encoded by 1624__SBML_DOTWSBML_DOT__peg_._1498.
Subsystem: superpathway of pentose and pentitol degradation

- S-Adenosyl-homocysteine + H+ + BET → S-Adenosyl-L-methionine + Dimethylglycine in the cytosol. S-adenosyl-L-methionine:N,N-dimethylglycine N-methyltransferase (EC 2.1.1.-, 2.1.1.157, 2.1.1.161), no gene assigned.
- S-Adenosyl-homocysteine + H+ + Dimethylglycine → S-Adenosyl-L-methionine + Sarcosine in the cytosol. S-adenosyl-L-methionine:sarcosine N-methyltransferase (EC 2.1.1.-, 2.1.1.156, 2.1.1.157), no gene assigned.
Subsystem: glycine betaine biosynthesis IV (from glycine)

- UDP-N-acetylglucosamine + Undecaprenylphosphate → UMP + Undecaprenyl diphospho N-acetyl-glucosamine in the cytosol. UDP-N-acetyl-D-glucosamine:undecaprenyl-phosphate N-acetyl-D-glucosamine phosphotransferase (EC 2.7.8.33), no gene assigned.
Subsystem: enterobacterial common antigen biosynthesis

- NAD + CoA + 4MOP → NADH + CO2 + Isovaleryl-CoA in the cytosol. 4-methyl-2-oxopentanoate:NAD+ oxidoreductase (CoA-mehtylpropanoylating) (EC 1.2.1.25), no gene assigned.
Subsystem: L-leucine degradation I

- NADP + 2 PPi + H+ + Supraene → NADPH + 2 Farnesyldiphosphate in the cytosol. Squalene synthase (EC 2.5.1.21), no gene assigned.
Subsystem: superpathway of ergosterol biosynthesis I

- NAD + CoA + 3MOP → NADH + CO2 + 2-Methylbutyryl-CoA in the cytosol. (S)-3-methyl-2-oxopentanoate:NAD+ 2-oxidoreductase (CoA-methylbutanoylating) (EC 1.2.1.-, 1.2.1.25), no gene assigned.
Subsystem: L-isoleucine degradation I